KBase model GCF_000725405.1: Carotenoid biosynthesis
Organism: Dermacoccus nishinomiyaensis
3 reactions and 1 gene.
The model file names no subsystems; reactions are grouped by the subsystem or pathway that their identifiers have in BiGG, VMH, KEGG or MetaCyc, so a group may be only a fragment of its pathway.

reaction | equation | compartment | EC | gene rule | PMID
rxn01489_c0: Geranylgeranyl-diphosphate:geranylgeranyl-diphosphate geranylgeranyltransferase | 2 Geranylgeranyl diphosphate => PPi + H+ + Prephytoene diphosphate | cytosol | 2.5.1.32, 2.5.1.99 | HX89_RS02325 | -
rxn02945_c0: prephytoene diphosphate:geranylgeranyl-diphosphate geranylgeranyltransferase | Prephytoene diphosphate => PPi + H+ + 15-cis-Phytoene | cytosol | 2.5.1.32 | HX89_RS02325 | -
rxn05031_c0: prephytoene diphosphate:geranylgeranyl-diphosphate geranylgeranyltransferase | Prephytoene diphosphate => PPi + H+ + Phytoene | cytosol | 2.5.1.32 | HX89_RS02325 | -